A KEGG organism pathway
Organism: Chlamydia trachomatis B/Jali20/OT (Prokaryotes > Bacteria > Chlamydiota > Chlamydia)
The steps and any description are KEGG's general ones. This genome's genes are matched to them by orthology.

Genes
- eno (JALI_5901): enolase [K01689; EC 4.2.1.11]
- pnp (JALI_8501): polyribonucleotide nucleotidyltransferase [K00962; EC 2.7.7.8]
- vacB (JALI_3961): exoribonuclease II [K12573; EC 3.1.13.1]
- rho (JALI_4931): transcription termination factor rho [K03628]
- pfkA (JALI_1991): pyrophosphate--fructose 6-phosphate 1-phosphotransferase [K00850; EC 2.7.1.11]
- dnaK (JALI_3951): chaperone protein [K04043]
- hsp60_1 (JALI_1091): chaperonin GroEL [K04077; EC 5.6.1.7]
- pcnB (JALI_4091): polyA polymerase [K00970; EC 2.7.7.19]
- pcnB (JALI_7091): polyA polymerase [K00974; EC 2.7.7.72, 3.1.3.-, 3.1.4.-]

The pathway described above: RNA degradation - Chlamydia trachomatis B/Jali20/OT
KEGG pathway ctj03018
Class: Genetic Information Processing > Folding, sorting and degradation
